Pyruvate metabolism in Pseudomonas aeruginosa AH16
Subsystem of AGORA2 Pseudomonas aeruginosa AH16, a genome-scale metabolic model of Pseudomonas aeruginosa AH16, version 2.01. It holds 29 reactions and 69 genes.
Reactions are grouped by the subsystem they have in other AGORA2 strains.

reaction | equation | compartment | EC | gene rule | PMID
aldehyde dehydrogenase (aminoacetaldehyde, nad[c]) | Aminoacetaldehyde + H2O + NAD+ <=> Glycine + 2 H+ + NADH | cytoplasm | 1.2.1.3 | WP_003086325.1 or WP_003107137.1 or WP_016851663.1 or WP_003083788.1 or WP_003120440.1 or WP_003098285.1 or B223_RS0102080 or WP_016852759.1 or WP_016851674.1 or WP_003117844.1 or WP_003114512.1 or WP_003159318.1 or B223_RS0112105 or WP_003112672.1 or B223_RS0108945 | -
acetaldehyde dehydrogenase (acetylating) | Acetaldehyde + CoA + NAD+ <=> Acetyl-CoA + H+ + NADH | cytoplasm | 1.2.1.10 | B223_RS0131310 | -
Acetyl-CoA:carbon-dioxide ligase (ADP-forming) | Acetyl-CoA + Carboxybiotin-carboxyl-carrier protein => Holocarboxylase (biotin covalent bound to Lys residue of apoC) + Malonyl-CoA | cytoplasm | 6.4.1.2 | B223_RS0128475 and B223_RS0113640 | -
phosphotransacetylase | Acetyl-CoA + phosphate <=> Acetyl phosphate + CoA | cytoplasm | 2.3.1.8 | WP_003114221.1 or B223_RS0104700 | -
acetate kinase | Acetate + ATP <=> Acetyl phosphate + ADP | cytoplasm | 2.7.2.1 | WP_016852802.1 or WP_003085814.1 or B223_RS0109930 or B223_RS0104695 | -
acylphosphatase (2) | Acetyl phosphate + H2O => Acetate + H+ + phosphate | cytoplasm | 3.6.1.7 | B223_RS0104070 | -
Pyrophosphate:acetate phosphotransferase | Acetate + Diphosphate => Acetyl phosphate + phosphate | cytoplasm | - | B223_RS0101365 or WP_003100033.1 | -
Acyl-CoA hydrolase | Acyl coenzyme A + H2O <=> R total + CoA + 2 H+ | cytoplasm | - | B223_RS0108380 or B223_RS0106615 or B223_RS0122025 | -
(R)-Acetoin racemase | (R)-Acetoin <=> (S)-Acetoin | cytoplasm | - | WP_003085122.1 or B223_RS0102595 | -
(S)-alpha-hydroxyglutarate dehydrogenase | NAD+ + (S)-2-Hydroxyglutarate <=> 2-Oxoglutarate + H+ + NADH | cytoplasm | - | WP_006226046.1 | -
2-Oxogluterate synthase | CO2 + NADH + Succinyl-CoA => 2-Oxoglutarate + CoA + NAD+ | cytoplasm | 1.2.4.2, 1.8.1.4, 2.3.1.61 | B223_RS0121575 or B223_RS0121585 or B223_RS0121580 | -
alcohol dehydrogenase (glycerol) | D-Glyceraldehyde + H+ + NADH <=> Glycerol + NAD+ | cytoplasm | 1.1.1.1 | B223_RS0130680 or WP_016852237.1 or B223_RS0129020 or WP_003101834.1 or WP_016852901.1 or WP_016852837.1 or B223_RS0126955 or B223_RS0131310 or B223_RS0117655 or B223_RS0127095 or B223_RS0101440 or WP_003113628.1 or WP_003101300.1 | -
alcohol dehydrogenase Propanal | H+ + NADH + Propanal <=> NAD+ + 1-Propanol | cytoplasm | - | WP_003158800.1 | -
2-Hydroxyethylenedicarboxylate hydro-lyase | enol-Oxaloacetate <=> Acetylenedicarboxylate + H2O | cytoplasm | - | WP_003133501.1 | -
acetylenedicarboxylate carboxy-lyase (pyruvate-forming) | Acetylenedicarboxylate + H2O + H+ <=> CO2 + Pyruvate | cytoplasm | - | WP_003133501.1 | -
D-Lactate Dehydrogenase | D-lactate + NAD+ <=> H+ + NADH + Pyruvate | cytoplasm | 1.1.1.28 | B223_RS0109885 or B223_RS0104215 or B223_RS0104215 or B223_RS0109885 | -
pyruvaldehyde NAD oxidoreductase | H2O + methylglyoxal + NAD+ <=> 2 H+ + NADH + Pyruvate | cytoplasm | - | WP_019416422.1 or WP_016851864.1 | -
pyruvate oxidase | H2O + Pyruvate + Ubiquinone-8 => Acetate + CO2 + Ubiquinol-8 | cytoplasm | 1.2.2.2 | B223_RS0102005 | -
Lactaldehyde Dehydrogenase | H2O + (S)-lactaldehyde + NAD+ => 2 H+ + L-lactate + NADH | cytoplasm | 1.2.1.22 | B223_RS0103730 | -
L-Lactate dehydrogenase, irreversible | 2 Ferricytochrome c + L-lactate => 2 Ferrocytochrome C + 2 H+ + Pyruvate | cytoplasm | - | B223_RS0116910 or B223_RS0124925 | -
L-Lactate dehydrogenase (ubiquinone) | L-lactate + Ubiquinone-8 => Pyruvate + Ubiquinol-8 | cytoplasm | 1.1.2.3 | B223_RS0124925 or B223_RS0116910 | -
L-Lactate dehydrogenase (menaquinone) | L-lactate + Menaquinone 8 => Menaquinol 8 + Pyruvate | cytoplasm | 1.1.2.3 | B223_RS0116910 or B223_RS0124925 | -
Lactaldehyde Dehydrogenase | H2O + (R)-lactaldehyde + NAD+ => 2 H+ + D-lactate + NADH | cytoplasm | 1.2.1.23 | WP_016851864.1 or WP_019416422.1 | -
D-Lactate dehydrogenase irreversible | 2 Ferricytochrome c + D-lactate => 2 Ferrocytochrome C + 2 H+ + Pyruvate | cytoplasm | 1.1.2.4, 1.1.2.5 | B223_RS0109885 or B223_RS0104215 | -
D-lactate dehydrogenase | D-lactate + Ubiquinone-8 => Pyruvate + Ubiquinol-8 | cytoplasm | 1.1.2.4 | B223_RS0109885 or B223_RS0104215 | -
Malic Enzyme (NADP) | L-malate + NADP+ => CO2 + NADPH + Pyruvate | cytoplasm | 1.1.1.40 | B223_RS0100665 | -
phosphoenolpyruvate carboxylase | CO2 + H2O + Phosphoenolpyruvate => H+ + Oxaloacetate + phosphate | cytoplasm | 4.1.1.31 | B223_RS0106330 or WP_016263164.1 | -
Hydroxyacylglutathione Hydrolase | H2O + (R)-S-lactoylglutathionate(1-) => Reduced glutathione + H+ + D-lactate | cytoplasm | 3.1.2.6 | B223_RS0117255 or WP_004343011.1 | -
Lactoylglutathione Lyase | Reduced glutathione + methylglyoxal => (R)-S-lactoylglutathionate(1-) | cytoplasm | 4.4.1.5 | B223_RS0123295 or WP_003110007.1 or WP_003101793.1 or B223_RS0100985 or WP_003098430.1 or B223_RS0110615 | -